One subsystem of PlantCoreMetabolism v1.3.0 (AnyaLindstromBattle/Thesis), a genome-scale metabolic model of an organism or community that the file does not name: 4 reactions.

1. SAICARSYN-RXN:Phosphoribosylaminoimidazole-succinocarboxamide synthetase, EC 6.3.2.6
   0.88 PHOSPHORIBOSYL-CARBOXY-AMINOIMIDAZOLE + L-ASPARTATE + 0.1 aATP + 0.9 ATP + 0.12 aPHOSPHORIBOSYL-CARBOXY-AMINOIMIDAZOLE → 1.02 H+ + P-RIBOSYL-4-SUCCCARB-AMINOIMIDAZOLE + Pi + 0.8 ADP + 0.2 aADP  (plastid)

2. AICARSYN-RXN:Adenylosuccinate lyase, EC 4.3.2.2
   P-RIBOSYL-4-SUCCCARB-AMINOIMIDAZOLE → Fumarate + AICAR  (plastid)

3. AICARTRANSFORM-RXN:Phosphoribosylaminoimidazolecarboxamide formyltransferase, EC 2.1.2.3
   AICAR + 10-FORMYL-THF → PHOSPHORIBOSYL-FORMAMIDO-CARBOXAMIDE + Tetrahydrofolate  (plastid)

4. IMPCYCLOHYDROLASE-RXN:NIL, EC 3.5.4.10
   PHOSPHORIBOSYL-FORMAMIDO-CARBOXAMIDE → H2O + IMP  (plastid)

Subsystem: inosine-5'-phosphate biosynthesis I